iNmo686_input (zoey-rw/soil_microbe_GEMs): Pentose phosphate pathway
Organism: an organism or community that the file does not name
13 reactions and 22 genes.
The model file names no subsystems; reactions are grouped by the subsystem or pathway that their identifiers have in BiGG, VMH, KEGG or MetaCyc, so a group may be only a fragment of its pathway.

reaction | equation | compartment | EC | gene rule | PMID
ATP:D-ribose 5-phosphotransferase | ATP + D-Ribose → ADP + H+ + ribose-5-phosphate | cytosol | 2.7.1.15 | NITMOv2_RS16950 | -
ATP:D-ribose-5-phosphate pyrophosphotransferase | ATP + ribose-5-phosphate → AMP + H+ + PRPP | cytosol | 2.7.6.1 | NITMOv2_RS02960 | -
D-Ribose-5-phosphate ketol-isomerase | ribose-5-phosphate ⇌ D-Ribulose5-phosphate | cytosol | 5.3.1.6 | NITMOv2_RS01210 | -
D-Ribulose-5-phosphate 3-epimerase | D-Ribulose5-phosphate ⇌ D-Xylulose5-phosphate | cytosol | 5.1.3.1 | NITMOv2_RS01440 or NITMOv2_RS12680 or NITMOv2_RS15635 or NITMOv2_RS19975 | -
D-Xylulose 5-phosphate D-glyceraldehyde-3-phosphate-lyase | Phosphate + D-Xylulose5-phosphate ⇌ H2O + Glyceraldehyde3-phosphate + Acetylphosphate | cytosol | 4.1.2.22, 4.1.2.9 | NITMOv2_RS17855 or NITMOv2_RS11725 | -
Sedoheptulose-7-phosphate:D-glyceraldehyde-3-phosphate | Glyceraldehyde3-phosphate + Sedoheptulose7-phosphate ⇌ ribose-5-phosphate + D-Xylulose5-phosphate | cytosol | 2.2.1.1 | NITMOv2_RS14660 | -
D-Ribose 1,5-phosphomutase | Ribose 1-phosphate ⇌ ribose-5-phosphate | cytosol | 5.4.2.2, 5.4.2.7 | NITMOv2_RS11465 or NITMOv2_RS09230 or NITMOv2_RS18755 | -
Sedoheptulose-7-phosphate:D-glyceraldehyde-3-phosphate | Glyceraldehyde3-phosphate + Sedoheptulose7-phosphate ⇌ D-fructose-6-phosphate + D-Erythrose4-phosphate | cytosol | 2.2.1.2 | NITMOv2_RS12290 or NITMOv2_RS01850 | -
2-Deoxy-D-ribose-5-phosphate acetaldehyde-lyase | deoxyribose-5-phosphate ⇌ Acetaldehyde + Glyceraldehyde3-phosphate | cytosol | 4.1.2.4 | NITMOv2_RS11470 | -
beta-D-Glucose-6-phosphate:NADP+ 1-oxoreductase | NADP + beta-D-Glucose 6-phosphate ⇌ NADPH + H+ + 6-phospho-D-glucono-1-5-lactone | cytosol | 1.1.1.49 | NITMOv2_RS17865 or NITMOv2_RS09145 or NITMOv2_RS07760 or NITMOv2_RS12815 | -
6-Phospho-D-glucono-1,5-lactone lactonohydrolase | H2O + 6-phospho-D-glucono-1-5-lactone ⇌ H+ + 6-Phospho-D-gluconate | cytosol | 3.1.1.31 | NITMOv2_RS01220 | -
6-Phospho-D-gluconate:NADP+ 2-oxidoreductase (decarboxylating) | NADP + 6-Phospho-D-gluconate → NADPH + CO2 + D-Ribulose5-phosphate | cytosol | 1.1.1.351, 1.1.1.44 | NITMOv2_RS07765 | -
2-Deoxy-D-ribose 1-phosphate 1,5-phosphomutase | deoxyribose-1-phosphate ⇌ deoxyribose-5-phosphate | cytosol | 5.4.2.7 | NITMOv2_RS11465 or NITMOv2_RS18755 | -